Path2Models BMID000000140669: Biosynthesis of type II polyketide products
Organism: Acaryochloris marina (strain MBIC 11017)
2 reactions and 2 genes.
The model assigns no subsystems; reactions are grouped by the KEGG pathway of their KEGG reaction, so a group may be only a fragment of its pathway. Arrows are two-way because the pipeline did not curate directions.

- 2 H2O + FAD + 4-Dedimethylamine-4-oxo-anhydro-7-Cl-tetracycline ⇌ H(+) + FADH2 + dioxygen + Cl(-) + 4-Dedimethylamino-4-oxo-anhydrotetracycline in the intracellular. 4-keto-anhydrotetracycline:FADH2 oxidoreductase (7-halogenating) (EC 1.14.14.-), encoded by AM1_6083.
- 2 H(+) + NADH(2-) + flavin mononucleotide ⇌ FMNH2 + NAD(+) in the intracellular. FMNH2:NAD+ oxidoreductase (EC 1.5.1.-, 1.5.1.29, 1.5.1.39, 1.5.1.41, 1.5.1.42), encoded by MetaCyc_GCZJ_2555_MONOMER.